Organism: Bos taurus
Category: Metabolic
Propagated by homology from PW037417

Description:
A triglyceride (TG, triacylglycerol, TAG, or triacylglyceride) is an ester derived from glycerol and three fatty acids. Triglycerides are the main constituents of body fat in humans and other animals, as well as vegetable fat. They are also present in the blood to enable the bidirectional transference of adipose fat and blood glucose from the liver, and are a major component of human skin oils. (Wikipedia) De novo biosynthesis of triglycerides is also known as the phosphatidic acid pathway, and it is mainly associated with the liver and adipose tissue. All membrane-localized enzymes are coloured dark green in the image. First, dihydroxyacetone phosphate (or glycerone phosphate) from glycolysis is used by the cytosolic enzyme glycerol-3-phosphate dehydrogenase [NAD(+)] to synthesize sn-glycerol 3-phosphate. Second, the mitochondrial outer membrane enzyme glycerol-3-phosphate acyltransferase esterifies an acyl-group to the sn-1 position of sn-glycerol 3-phosphate to form 1-acyl-sn-glycerol 3-phosphate (lysophosphatidic acid or LPA). The next three steps are localized to the endoplasmic reticulum membrane. The enzyme 1-acyl-sn-glycerol-3-phosphate acyltransferase converts LPA into phosphatidic acid (1,2-diacyl-sn-glycerol 3-phosphate) by esterifying an acyl-group to the sn-2 position of the glycerol backbone. Next, magnesium-dependent phosphatidate phosphatase catalyzes the conversion of phosphatidic acid into diacylglycerol. Last, the enzyme diacylglycerol O-acyltransferase synthesizes triacylglycerol from diacylglycerol and a fatty acyl-CoA.

Reactions among these elements:
1. Dihydroxyacetone phosphate + NADH => Glycerol 3-phosphate + NAD; enzyme: Glycerol-3-phosphate dehydrogenase [NAD(+)], cytoplasmic (GPD1)
2. Docosanoyl-CoA + Glycerol 3-phosphate => Coenzyme A + LysoPA(22:0/0:0); enzyme: Glycerol-3-phosphate acyltransferase (GNPAT)
3. LysoPA(22:0/0:0) + Isotridecanoyl-CoA => Coenzyme A + PA(22:0/i-13:0); enzyme: 1-Acyl-sn-glycerol-3-phosphate acyltransferase (AGPAT1)
4. PA(22:0/i-13:0) + Water => DG(22:0/i-13:0/0:0) + Phosphate; enzyme: Phosphatidate phosphatase
5. DG(22:0/i-13:0/0:0) + Stearoyl-CoA => TG(22:0/i-13:0/18:0) + Coenzyme A; enzyme: Diacylglycerol O-acyltransferase

Proteins:
Glycerol-3-phosphate dehydrogenase [NAD(+)], cytoplasmic (GPD1, Q5EA88)

Metabolites:
Coenzyme A; DG(22:0/i-13:0/0:0); Dihydroxyacetone phosphate; Docosanoyl-CoA; Glycerol 3-phosphate; Hydrogen Ion; Isotridecanoyl-CoA; LysoPA(22:0/0:0); NAD; NADH; PA(22:0/i-13:0); Phosphate; Stearoyl-CoA; TG(22:0/i-13:0/18:0); Water

Pathway: De Novo Triacylglycerol Biosynthesis TG(22:0/i-13:0/18:0) (PW163133)